# Cardiolipin Biosynthesis CL(22:6(4Z,7Z,10Z,13Z,16Z,19Z)/14:0/20:3(11Z,14Z,17Z)/22:5(4Z,7Z,10Z,13Z,16Z)) (SMP0230060)

Organism: Homo sapiens
Category: Metabolite Pathway / Metabolic

## Summary
Cardiolipin (CL) is an important component of the inner mitochondrial membrane where it constitutes about 20% of the total lipid composition. It is essential for the optimal function of numerous enzymes that are involved in mitochondrial energy metabolism (Wikipedia). Cardiolipin biosynthesis occurs mainly in the mitochondria, but there also exists an alternative synthesis route for CDP-diacylglycerol that takes place in the endoplasmic reticulum. This second route may supplement this pathway. All membrane-localized enzymes are coloured dark green in the image. First, dihydroxyacetone phosphate (or glycerone phosphate) from glycolysis is used by the cytosolic enzyme glycerol-3-phosphate dehydrogenase [NAD(+)] to synthesize sn-glycerol 3-phosphate. Second, the mitochondrial outer membrane enzyme glycerol-3-phosphate acyltransferase esterifies an acyl-group to the sn-1 position of sn-glycerol 3-phosphate to form 1-acyl-sn-glycerol 3-phosphate (lysophosphatidic acid or LPA). Third, the enzyme 1-acyl-sn-glycerol-3-phosphate acyltransferase converts LPA into phosphatidic acid (PA or 1,2-diacyl-sn-glycerol 3-phosphate) by esterifying an acyl-group to the sn-2 position of the glycerol backbone. PA is then transferred to the inner mitochondrial membrane to continue cardiolipin synthesis. Fourth, magnesium-dependent phosphatidate cytidylyltransferase catalyzes the conversion of PA into CDP-diacylglycerol. Fifth, CDP-diacylglycerol--glycerol-3-phosphate 3-phosphatidyltransferase synthesizes phosphatidylglycerophosphate (PGP). Sixth, phosphatidylglycerophosphatase and protein-tyrosine phosphatase dephosphorylates PGP to form phosphatidylglycerol (PG). Last, cardiolipin synthase catalyzes the synthesis of cardiolipin by transferring a phosphatidyl group from a second CDP-diacylglycerol to PG. It requires a divalent metal cation cofactor.

## Proteins
Glycerol-3-phosphate dehydrogenase [NAD(+)], cytoplasmic (GPD1, P21695); 1-Acyl-sn-glycerol-3-phosphate acyltransferase epsilon (AGPAT5, Q9NUQ2); Phosphatidate cytidylyltransferase 2 (CDS2, O95674); CDP-diacylglycerol--glycerol-3-phosphate 3-phosphatidyltransferase, mitochondrial (PGS1, Q32NB8); Phosphatidylglycerophosphatase and protein-tyrosine phosphatase 1 (PTPMT1, Q8WUK0); Cardiolipin synthase (CRLS1, Q9UJA2); Glycerol-3-phosphate acyltransferase

## Genes in the diagram
GPAM

## Metabolites
Coenzyme A; Cytidine monophosphate; Cytidine triphosphate; Dihydroxyacetone phosphate; Docosahexaenoyl-CoA; Glycerol 3-phosphate; Hydrogen Ion; LysoPA(22:6(4Z,7Z,10Z,13Z,16Z,19Z)/0:0); NAD; NADH; PA(22:6(4Z,7Z,10Z,13Z,16Z,19Z)/14:0); PG(16:0/16:0); Phosphate; Pyrophosphate; Tetradecanoyl-CoA ; Water

## Reactions among these elements
1. Dihydroxyacetone phosphate + NADH => Glycerol 3-phosphate + NAD; enzyme: Glycerol-3-phosphate dehydrogenase [NAD(+)], cytoplasmic (GPD1)
2. Docosahexaenoyl-CoA + Glycerol 3-phosphate => Coenzyme A + LysoPA(22:6(4Z,7Z,10Z,13Z,16Z,19Z)/0:0); enzyme: Glycerol-3-phosphate acyltransferase (GPAM)

## References
PMID 16678169, PMID 21173190, PMID 22409430, PMID 18238778, PMID 24549054, PMID 7772607, PMID 14702039, PMID 17974005